A KEGG organism pathway
Organism: Agrobacterium tumefaciens Ach5 (Prokaryotes > Bacteria > Alphaproteobacteria > Agrobacterium)
Derived from the reference map by orthology, which does not show that the pathway is active here.

## Reactions
Chorismate <=> Isochorismate (R01717, EC 5.4.4.2). Catalysed by isochorismate synthase: entC (Ach5_41040).
Isochorismate => (2S,3S)-2,3-Dihydro-2,3-dihydroxybenzoate. Isochorismate + H2O <=> (2S,3S)-2,3-Dihydro-2,3-dihydroxybenzoate + Pyruvate (R03037, EC 3.3.2.1). Catalysed by bifunctional isochorismate lyase / aryl carrier protein: entB (Ach5_41020).
(2S,3S)-2,3-Dihydro-2,3-dihydroxybenzoate => 2,3-Dihydroxybenzoate. (2S,3S)-2,3-Dihydro-2,3-dihydroxybenzoate + NAD+ <=> 2,3-Dihydroxybenzoate + NADH + H+ (R01505, EC 1.3.1.28). Catalysed by 2,3-dihydro-2,3-dihydroxybenzoate dehydrogenase: entA (Ach5_41010).
2,3-Dihydroxybenzoate => Enterochelin. 6 ATP + 3 2,3-Dihydroxybenzoate + 3 L-Serine <=> Enterochelin + 6 AMP + 6 Diphosphate (R07644, EC 6.3.2.14). Catalysed by bifunctional isochorismate lyase / aryl carrier protein: entB; enterobactin synthetase component D / holo-[acyl-carrier protein] synthase: Ach5_41000; 2,3-dihydroxybenzoate---[aryl-carrier protein] ligase: entE (Ach5_41030); L-serine---[L-seryl-carrier protein] ligase: Ach5_41060.

The pathway described above: Biosynthesis of siderophore group nonribosomal peptides - Agrobacterium tumefaciens Ach5
KEGG pathway atf01053
Class: Metabolism > Metabolism of terpenoids and polyketides
